Ascorbate and aldarate metabolism in Staphylococcus aureus
Subsystem of 72759.16 (emmamglass/PATHGENN), a genome-scale metabolic model of Staphylococcus aureus. It holds 4 reactions and 12 genes.
The model file names no subsystems; reactions are grouped by the subsystem or pathway that their identifiers have in BiGG, VMH, KEGG or MetaCyc, so a group may be only a fragment of its pathway.
The model names genes by KEGG entries, such as sau:SA1924. These are probably homologs, not this organism's own genes.

- Glucurone + 2 H2O + NAD ⇌ D-Glucarate + NADH + 3 H+ in the cytosol. D-Glucuronolactone:NAD+ oxidoreductase (EC 1.2.1.3), encoded by sau:SA1924 or sau:SA0162 or sau:SA1736.
- L-Ascorbate + Protein N-pros-phosphohistidine ⇌ L-Ascorbate 6-phosphate + Protein histidine in the cytosol. rxn07486 (EC 2.7.1.69), encoded by crn:CAR_c15250 or sau:SA0318 or sau:SA0320 or bcir:C2I06_15950 or pih:UB51_09680 or vpn:A21D_03954 or sau:SA0319.
- L-Ascorbate 6-phosphate + H2O ⇌ 3-keto-L-gulonate-6-phosphate in the cytosol. L-ascorbate 6-phosphate lactonase (EC 3.1.1.-), encoded by mag:amb2285.
- L-Gulonolactone + H2O ⇌ Gulonate + H+ in the cytosol. L-Gulono-1,4-lactone lactonohydrolase (EC 3.1.1.17, 3.1.1.25), encoded by lyg:C1N55_02070.

Genes: mag:amb2285, sau:SA1924, sau:SA0162, sau:SA1736, crn:CAR_c15250, sau:SA0318, sau:SA0320, bcir:C2I06_15950, pih:UB51_09680, vpn:A21D_03954, sau:SA0319, lyg:C1N55_02070